One subsystem of manualGapfilling (sysbiolux/ISB705MetabolicNetworkModeling), a genome-scale metabolic model of Arabidopsis thaliana: 5 reactions and 7 genes.

1. multi-copper oxidase type I family protein
   2 Ascorbate_c + Oxygen_c => 2 H2O_c + 2 L-Dehydroascorbate_c  (unknownCompartment3)
   Genes: sks12 or AT5G21100
   Note: GENE_LIST: AT1G55570 AT5G21100
Gene Name:
Enzyme Name: multi-copper oxidase type I family protein
EC: 1.10.3.3

2. monodehydroascorbate reductase, putative (mitochondrial)
   2 Ascorbate_c + NAD+ <=> H+_c + 2 Monodehydroascorbate_c + NADH  (unknownCompartment3)
   Genes: ATMDAR2 or MDHAR or MDAR4 or MDAR1
   Note: GENE_LIST: AT3G09940 AT3G27820 AT3G52880 AT5G03630
Gene Name:
Enzyme Name: monodehydroascorbate reductase, putative (mitochondrial)
EC: 1.6.5.4

3. GME (GDP-D-MANNOSE 3',5'-EPIMERASE), GDP-mannose 3,5-epimerase, NAD binding , catalytic
   GDP-mannose <=> GDP-L-galactose  (unknownCompartment3)
   Genes: GME
   Note: GENE_LIST: AT5G28840
Gene Name: GME
Enzyme Name: GME (GDP-D-MANNOSE 3',5'-EPIMERASE), GDP-mannose 3,5-epimerase, NAD binding , catalytic
EC: 5.1.3.18 5.1.3.-

4. GME (GDP-D-MANNOSE 3',5'-EPIMERASE); GDP-mannose 3,5-epimerase/ NAD binding / catalytic
   GDP-L-galactose <=> GDP-L-gulose  (unknownCompartment3)
   Genes: GME
   Note: GENE_LIST: AT5G28840
Gene Name: GME
Enzyme Name: GME (GDP-D-MANNOSE 3',5'-EPIMERASE); GDP-mannose 3,5-epimerase/ NAD binding / catalytic
EC: 5.1.3.18 5.1.3.-

5. GME (GDP-D-MANNOSE 3',5'-EPIMERASE); GDP-mannose 3,5-epimerase/ NAD binding / catalytic
   GDP-L-gulose <=> GDP-mannose  (unknownCompartment3)
   Genes: GME
   Note: GENE_LIST: AT5G28840
Gene Name: GME
Enzyme Name: GME (GDP-D-MANNOSE 3',5'-EPIMERASE); GDP-mannose 3,5-epimerase/ NAD binding / catalytic
EC: 5.1.3.18 5.1.3.-

Subsystem: Ascorbate and aldarate metabolism